AGORA2 Stenotrophomonas maltophilia ISMMS3: Vitamin B6 metabolism
Organism: Stenotrophomonas maltophilia ISMMS3
12 reactions and 8 genes.

1. Erythrose 4-phosphate dehydrogenase (E4PD), EC 1.2.1.72
   D-Erythrose 4-phosphate + H2O + NAD+ <=> 4-Phospho-D-erythronate + 2 H+ + NADH  (cytosol)
   Genes: Stenotrophomonas_maltophilia_ISMMS3__.RAST.CDS.3552
   MetaNetX MNXR1822

2. pyridoxine 5-phosphate synthase (PDX5PSYN), EC 2.6.99.2
   3-Amino-2-oxopropyl phosphate + 1-deoxy-D-xylulose 5-phosphate => 2 H2O + H+ + Pyridoxine 5-phosphate + phosphate  (cytosol)
   Genes: Stenotrophomonas_maltophilia_ISMMS3__.RAST.CDS.15
   MetaNetX MNXR8716

3. Pyridoxine 5-Phosphate Oxidase (PDX5PO), EC 1.4.3.5
   O2 + Pyridoxine 5-phosphate => Hydrogen peroxide + Pyridoxal 5-phosphate  (cytosol)
   Genes: Stenotrophomonas_maltophilia_ISMMS3__.RAST.CDS.3896 or Stenotrophomonas_maltophilia_ISMMS3__.RAST.CDS.3352
   MetaNetX MNXR4138

4. pyridoxine 5-phosphate oxidase (anaerboic (PDX5PO2), EC 1.4.3.5
   NAD+ + Pyridoxine 5-phosphate => H+ + NADH + Pyridoxal 5-phosphate  (cytosol)

5. Pyridoxine biosynthesis glutamine amidotransferase (PLPS), EC 2.4.2.-
   Glyceraldehyde 3-phosphate + L-glutamine + D-ribulose 5-phosphate(2-) => L-glutamate + 3 H2O + H+ + phosphate + Pyridoxal 5-phosphate  (cytosol)
   MetaNetX MNXR79873

6. O-Phospho-4-hydroxy-L-threonine:2-oxoglutarate aminotransferase (OHPBAT), EC 2.6.1.52
   L-glutamate + 2-Oxo-3-hydroxy-4-phosphobutanoate <=> 2-Oxoglutarate + O-Phospho-4-hydroxy-L-threonine  (cytosol)
   Genes: Stenotrophomonas_maltophilia_ISMMS3__.RAST.CDS.2841
   MetaNetX MNXR32039

7. 4-Hydroxy-L-threonine synthase (4HTHRS), EC 4.2.3.1
   H2O + O-Phospho-4-hydroxy-L-threonine => 4-Hydroxy-L-threonine + phosphate  (cytosol)
   Genes: Stenotrophomonas_maltophilia_ISMMS3__.RAST.CDS.1970
   MetaNetX MNXR239

8. NAD-dependent threonine 4-phosphate dehydrogenase (PHTHRDH), EC 1.1.1.262
   NAD+ + O-Phospho-4-hydroxy-L-threonine <=> 2-Amino-3-oxo-4-phosphonooxybutyrate + H+ + NADH  (cytosol)
   Genes: Stenotrophomonas_maltophilia_ISMMS3__.RAST.CDS.741
   MetaNetX MNXR85368

9. Pyridoxamine Kinase (PYDAMK), EC 2.7.1.35
   ATP + Pyridoxamine => ADP + H+ + Pyridoxamine 5-phosphate  (cytosol)
   Genes: Stenotrophomonas_maltophilia_ISMMS3__.RAST.CDS.1817
   Rhea 25107; KEGG R02493; MetaNetX MNXR103357

10. Pyridoxamine 5-Phosphate Oxidase (PYAM5POr), EC 1.4.3.5
   H2O + O2 + Pyridoxamine 5-phosphate => Hydrogen peroxide + Ammonium + Pyridoxal 5-phosphate  (cytosol)
   Genes: Stenotrophomonas_maltophilia_ISMMS3__.RAST.CDS.3896 or Stenotrophomonas_maltophilia_ISMMS3__.RAST.CDS.3352
   MetaNetX MNXR84084

11. Pyridoxal Kinase (PYDXK), EC 2.7.1.35
   ATP + Pyridoxal => ADP + H+ + Pyridoxal 5-phosphate  (cytosol)
   Genes: Stenotrophomonas_maltophilia_ISMMS3__.RAST.CDS.1817
   Rhea 10227; KEGG R00174; MetaNetX MNXR103361

12. Pyridoxine Kinase (PYDXNK), EC 2.7.1.35
   ATP + Pyridoxine => ADP + H+ + Pyridoxine 5-phosphate  (cytosol)
   Genes: Stenotrophomonas_maltophilia_ISMMS3__.RAST.CDS.1817
   Rhea 25111; KEGG R01909; MetaNetX MNXR103362